One subsystem of mergedModel (LewisLabUCSD/celegans_reconciliation), a genome-scale metabolic model of Caenorhabditis elegans: 7 reactions and 18 genes.

1. RXN 8635 c
   Hydrogen peroxide → 2 H2O + betanidin + betanidin quinone  (cytosol)
   Genes: (pxn-2 [WBGene00004257]) or (T22E5.6 [WBGene00020692]) or (F47B8.10 [WBGene00009811]) or (hpx-2 [WBGene00008627]) or (pxn-1 [WBGene00004256]) or (R08F11.7 [WBGene00019970]) or (srd-72 [WBGene00021572]) or (srd-71 [WBGene00005148]) or (C46A5.4 [WBGene00016700]) or (T06D8.10 [WBGene00011530]) or (skpo-1 [WBGene00009897]) or (mlt-7 [WBGene00022743]) or (pho-14 [WBGene00020471]) or (K10B4.1 [WBGene00019613])
   Note: Synonyms: none
proteins: K09C8.5, T22E5.6, F47B8.10, F09F3.5, ZK994.3, R08F11.7, Y45G12C.9, C13B7.4, C46A5.4, T06D8.10, F49E12.1, ZK430.8, T13B5.3, K10B4.1
citations:

2. RXN 8635 m
   Hydrogen peroxide → 2 H2O + betanidin + betanidin quinone  (mitochondrion)
   Genes: (T06D8.10 [WBGene00011530]) or (mlt-7 [WBGene00022743]) or (rpb-7 [WBGene00021845])
   Note: Synonyms: none
proteins: T06D8.10, ZK430.8, Y54E10BR.6
citations:

3. RXN 8635 n
   Hydrogen peroxide → 2 H2O + betanidin + betanidin quinone  (nucleus)
   Genes: (R08F11.7 [WBGene00019970]) or (C46A5.4 [WBGene00016700])
   Note: Synonyms: none
proteins: R08F11.7, C46A5.4
citations:

4. RXN909 321 c
   H+ + Nicotinamide adenine dinucleotide phosphate - reduced + O2 → Hydrogen peroxide + Nicotinamide adenine dinucleotide phosphate  (cytosol)
   Genes: (bli-3 [WBGene00000253]) or (duox-2 [WBGene00018771])
   Note: Synonyms: none
proteins: F56C11.1, F53G12.3
citations:

5. Peroxidase
   Hydrogen peroxide + reduced electron acceptor ⇌ 2 H2O + oxidized electron acceptor  (mitochondrion)
   Genes: (T06D8.10 [WBGene00011530]) or (mlt-7 [WBGene00022743]) or (rpb-7 [WBGene00021845])
   Note: Synonyms: Lactoperoxidase, Myeloperoxidase
proteins: T06D8.10, ZK430.8, Y54E10BR.6
citations:

6. Peroxidase
   Hydrogen peroxide + reduced electron acceptor ⇌ 2 H2O + oxidized electron acceptor  (nucleus)
   Genes: (skpo-3 [WBGene00017968]) or (R08F11.7 [WBGene00019970]) or (C46A5.4 [WBGene00016700])
   Note: Synonyms: Lactoperoxidase, Myeloperoxidase
proteins: MONOMER909-3615, R08F11.7, C46A5.4
citations:

7. Peroxidase
   Hydrogen peroxide + reduced electron acceptor ⇌ 2 H2O + oxidized electron acceptor  (cytosol)
   Genes: (skpo-3 [WBGene00017968]) or (pxn-2 [WBGene00004257]) or (T22E5.6 [WBGene00020692]) or (F47B8.10 [WBGene00009811]) or (hpx-2 [WBGene00008627]) or (pxn-1 [WBGene00004256]) or (R08F11.7 [WBGene00019970]) or (srd-72 [WBGene00021572]) or (srd-71 [WBGene00005148]) or (C46A5.4 [WBGene00016700]) or (T06D8.10 [WBGene00011530]) or (skpo-1 [WBGene00009897]) or (mlt-7 [WBGene00022743]) or (pho-14 [WBGene00020471]) or (K10B4.1 [WBGene00019613])
   Note: Synonyms: Lactoperoxidase, Myeloperoxidase
proteins: MONOMER909-3615, K09C8.5, T22E5.6, F47B8.10, F09F3.5, ZK994.3, R08F11.7, Y45G12C.9, C13B7.4, C46A5.4, T06D8.10, F49E12.1, ZK430.8, T13B5.3, K10B4.1
citations:

Genes: pxn-2, T22E5.6, F47B8.10, hpx-2, pxn-1, R08F11.7, srd-72, srd-71, C46A5.4, T06D8.10, skpo-1, mlt-7, pho-14, K10B4.1, rpb-7, bli-3, duox-2, skpo-3

Subsystem: oxidization of an electron acceptor